iYL1228 strain model iKP_SK1193: tRNA charging
Organism: Klebsiella pneumoniae strain iKP_SK1193
22 reactions and 24 genes.

1. Alanyl-tRNA synthetase (ALATRS), EC 6.1.1.7
   L-Alanine + ATP C10H12N5O13P3 + TRNA(Ala) → L-Alanyl-tRNA(Ala) + AMP C10H12N5O7P + Diphosphate  (cytosol)
   Genes: KPSK_03368

2. Arginyl-tRNA synthetase (ARGTRS), EC 6.1.1.19
   L-Arginine + ATP C10H12N5O13P3 + TRNA(Arg) → AMP C10H12N5O7P + L-Arginyl-tRNA(Arg) + Diphosphate  (cytosol)
   Genes: KPSK_04366

3. Asparaginyl-tRNA synthetase (ASNTRS), EC 6.1.1.22
   L-Asparagine + ATP C10H12N5O13P3 + TRNA Asn C10H17O10PR2 → AMP C10H12N5O7P + L-Asparaginyl-tRNA(Asn) + Diphosphate  (cytosol)
   Genes: KPSK_02250

4. Aspartyl-tRNA synthetase (ASPTRS), EC 6.1.1.12, 6.1.1.23
   L-Aspartate + ATP C10H12N5O13P3 + TRNA(Asp) → AMP C10H12N5O7P + L-Aspartyl-tRNA(Asp) + Diphosphate  (cytosol)
   Genes: KPSK_04374

5. Cysteinyl-tRNA synthetase (CYSTRS), EC 6.1.1.15, 6.1.1.16
   ATP C10H12N5O13P3 + L-Cysteine + TRNA(Cys) → AMP C10H12N5O7P + L-Cysteinyl-tRNA(Cys) + Diphosphate  (cytosol)
   Genes: KPSK_01810

6. Glutaminyl-tRNA synthetase (GLNTRS), EC 6.1.1.18
   ATP C10H12N5O13P3 + L-Glutamine + TRNA(Gln) → AMP C10H12N5O7P + L-Glutaminyl-tRNA(Gln) + Diphosphate  (cytosol)
   Genes: KPSK_01349

7. Glycyl-tRNA synthetase (GLYTRS), EC 6.1.1.14
   ATP C10H12N5O13P3 + Glycine + TRNA(Gly) → AMP C10H12N5O7P + Glycyl-tRNA(Gly) + Diphosphate  (cytosol)
   Genes: KPSK_01910 and KPSK_01911

8. Histidyl-tRNA synthetase (HISTRS), EC 6.1.1.21
   ATP C10H12N5O13P3 + L-Histidine + TRNA(His) → AMP C10H12N5O7P + L-Histidyl-tRNA(His) + Diphosphate  (cytosol)
   Genes: KPSK_02451

9. Isoleucyl-tRNA synthetase (ILETRS), EC 6.1.1.5
   ATP C10H12N5O13P3 + L-Isoleucine + TRNA(Ile) → AMP C10H12N5O7P + L-Isoleucyl-tRNA(Ile) + Diphosphate  (cytosol)
   Genes: KPSK_00493

10. Leucyl-tRNA synthetase (LEUTRS), EC 6.1.1.4
   ATP C10H12N5O13P3 + L-Leucine + TRNA(Leu) → AMP C10H12N5O7P + L-Leucyl-tRNA(Leu) + Diphosphate  (cytosol)
   Genes: KPSK_01377

11. Lysyl-tRNA synthetase (LYSTRS), EC 6.1.1.6
   ATP C10H12N5O13P3 + L-Lysine + TRNA(Lys) → AMP C10H12N5O7P + L-Lysine-tRNA (Lys) + Diphosphate  (cytosol)
   Genes: KPSK_04564 or KPSK_02912

12. Methionyl-tRNA synthetase (METTRS), EC 6.1.1.10
   ATP C10H12N5O13P3 + L-Methionine + TRNA(Met) → AMP C10H12N5O7P + L-Methionyl-tRNA (Met) + Diphosphate  (cytosol)
   Genes: KPSK_00786

13. Methionyl-tRNA formyltransferase (FMETTRS), EC 2.1.2.9
   10-Formyltetrahydrofolate + L-Methionyl-tRNA (Met) → N-Formylmethionyl-tRNA + H+ + 5,6,7,8-Tetrahydrofolate  (cytosol)
   Genes: KPSK_05126

14. Phenylalanyl-tRNA synthetase (PHETRS), EC 6.1.1.20
   ATP C10H12N5O13P3 + L-Phenylalanine + TRNA(Phe) → AMP C10H12N5O7P + L-Phenylalanyl-tRNA(Phe) + Diphosphate  (cytosol)
   Genes: KPSK_01113 and KPSK_01112

15. Prolyl-tRNA synthetase (PROTRS), EC 6.1.1.15
   ATP C10H12N5O13P3 + L-Proline + TRNA(Pro) → AMP C10H12N5O7P + Diphosphate + L-Prolyl-tRNA(Pro)  (cytosol)
   Genes: KPSK_00671

16. Seryl-tRNA synthetase (SERTRS), EC 6.1.1.11
   ATP C10H12N5O13P3 + L-Serine + TRNA(Ser) → AMP C10H12N5O7P + Diphosphate + L-Seryl-tRNA(Ser)  (cytosol)
   Genes: KPSK_05376

17. Seryl-tRNA synthetase (selenocystein) (SERTRS2), EC 6.1.1.11
   ATP C10H12N5O13P3 + L-Serine + TRNA(SeCys) → AMP C10H12N5O7P + Diphosphate + L-Seryl-tRNA(Sec)  (cytosol)
   Genes: KPSK_05376

18. Selenocysteine synthase (SELCYSS), EC 2.9.1.1
   Selenophosphate + L-Seryl-tRNA(Sec) → H+ + Phosphate + L-Selenocysteinyl-tRNA(Sec)  (cytosol)
   Genes: KPSK_01927

19. Threonyl-tRNA synthetase (THRTRS), EC 6.1.1.3
   ATP C10H12N5O13P3 + L-Threonine + TRNA(Thr) → AMP C10H12N5O7P + Diphosphate + L-Threonyl-tRNA(Thr)  (cytosol)
   Genes: KPSK_01108

20. Tryptophanyl-tRNA synthetase (TRPTRS), EC 6.1.1.2
   ATP C10H12N5O13P3 + TRNA(Trp) + L-Tryptophan → AMP C10H12N5O7P + Diphosphate + L-Tryptophanyl-tRNA(Trp)  (cytosol)
   Genes: KPSK_03779

21. Tyrosyl-tRNA synthetase (TYRTRS), EC 6.1.1.1
   ATP C10H12N5O13P3 + TRNA(Tyr) + L-Tyrosine → AMP C10H12N5O7P + Diphosphate + L-Tyrosyl-tRNA(Tyr)  (cytosol)
   Genes: KPSK_00326

22. Valyl-tRNA synthetase (VALTRS), EC 6.1.1.9
   ATP C10H12N5O13P3 + TRNA(Val) + L-Valine → AMP C10H12N5O7P + Diphosphate + L-Valyl-tRNA(Val)  (cytosol)
   Genes: KPSK_03253

Genes: KPSK_03368, KPSK_04366, KPSK_02250, KPSK_04374, KPSK_01810, KPSK_05126, KPSK_01349, KPSK_01910, KPSK_01911, KPSK_02451, KPSK_00493, KPSK_01377, KPSK_04564, KPSK_02912, KPSK_00786, KPSK_01113, KPSK_01112, KPSK_00671, KPSK_01927, KPSK_05376, KPSK_01108, KPSK_03779, KPSK_00326, KPSK_03253